A KEGG organism pathway
Organism: Cryptococcus depauperatus (Eukaryotes > Fungi > Basidiomycetes > Tremellomycetes) (part 1 of 3)
Derived from the reference map by orthology, which does not show that the pathway is active here.

## Reaction sequence 1
Step 1: Pyruvate <=> (S)-2-Acetolactate. (S)-2-Acetolactate + CO2 <=> 2 Pyruvate (R00226, EC 2.2.1.6). Catalysed by acetolactate synthase I/II/III large subunit: L203_103520 (91087731); acetolactate synthase I/III small subunit: L203_105788 (91089997).
Step 2: (S)-2-Acetolactate <=> 3-Hydroxy-3-methyl-2-oxobutanoic acid (R05071, EC 1.1.1.86). Catalysed by ketol-acid reductoisomerase: L203_103057 (91087268).
Step 3: 3-Hydroxy-3-methyl-2-oxobutanoic acid <=> (R)-2,3-Dihydroxy-3-methylbutanoate. (R)-2,3-Dihydroxy-3-methylbutanoate + NADP+ <=> 3-Hydroxy-3-methyl-2-oxobutanoic acid + NADPH + H+ (R04440, EC 1.1.1.86). Catalysed by ketol-acid reductoisomerase: L203_103057.
* Alternative to steps 2-3: (S)-2-Acetolactate => (R)-2,3-Dihydroxy-3-methylbutanoate. (R)-2,3-Dihydroxy-3-methylbutanoate + NADP+ <=> (S)-2-Acetolactate + NADPH + H+ (R04439, EC 1.1.1.86). Catalysed by ketol-acid reductoisomerase: L203_103057.
Step 4: (R)-2,3-Dihydroxy-3-methylbutanoate <=> 3-Methyl-2-oxobutanoic acid. (R)-2,3-Dihydroxy-3-methylbutanoate <=> 3-Methyl-2-oxobutanoic acid + H2O (R04441, EC 4.2.1.9). Catalysed by dihydroxy-acid dehydratase: L203_105756 (91089965).
Step 5: 3-Methyl-2-oxobutanoic acid <=> L-Valine. L-Valine + 2-Oxoglutarate <=> 3-Methyl-2-oxobutanoic acid + L-Glutamate (R01214, EC 2.6.1.42). Catalysed by branched-chain amino acid aminotransferase: L203_106045 (91090253).
Step 6: New starting compound: 2-Oxobutanoate <=> (S)-2-Aceto-2-hydroxybutanoate. Pyruvate + 2-Oxobutanoate <=> (S)-2-Aceto-2-hydroxybutanoate + CO2 (R08648, EC 2.2.1.6). Catalysed by acetolactate synthase I/II/III large subunit: L203_103520; acetolactate synthase I/III small subunit: L203_105788.
Step 7: (S)-2-Aceto-2-hydroxybutanoate <=> (R)-3-Hydroxy-3-methyl-2-oxopentanoate (R05069, EC 1.1.1.86). Catalysed by ketol-acid reductoisomerase: L203_103057.
Step 8: (R)-3-Hydroxy-3-methyl-2-oxopentanoate <=> (R)-2,3-Dihydroxy-3-methylpentanoate. (R)-2,3-Dihydroxy-3-methylpentanoate + NADP+ <=> (R)-3-Hydroxy-3-methyl-2-oxopentanoate + NADPH + H+ (R05068, EC 1.1.1.86). Catalysed by ketol-acid reductoisomerase: L203_103057.
Step 9: (R)-2,3-Dihydroxy-3-methylpentanoate <=> (S)-3-Methyl-2-oxopentanoic acid. (R)-2,3-Dihydroxy-3-methylpentanoate <=> (S)-3-Methyl-2-oxopentanoic acid + H2O (R05070, EC 4.2.1.9). Catalysed by dihydroxy-acid dehydratase: L203_105756.
Step 10: (S)-3-Methyl-2-oxopentanoic acid <=> L-Isoleucine. L-Isoleucine + 2-Oxoglutarate <=> (S)-3-Methyl-2-oxopentanoic acid + L-Glutamate (R02199, EC 2.6.1.42). Catalysed by branched-chain amino acid aminotransferase: L203_106045.

## Reaction sequence 2
Step 1: Glycine <=> 5-Aminolevulinate. Succinyl-CoA + Glycine <=> 5-Aminolevulinate + CoA + CO2 (R00830, EC 2.3.1.37). Catalysed by 5-aminolevulinate synthase: L203_101832 (91086045).
Step 2: 5-Aminolevulinate <=> Porphobilinogen. 2 5-Aminolevulinate <=> Porphobilinogen + 2 H2O (R00036, EC 4.2.1.24). Catalysed by porphobilinogen synthase: L203_103622 (91087833).
Step 3: Porphobilinogen <=> Hydroxymethylbilane. 4 Porphobilinogen + H2O <=> Hydroxymethylbilane + 4 Ammonia (R00084, EC 2.5.1.61). Catalysed by hydroxymethylbilane synthase: L203_100545 (91084761).
Step 4: Hydroxymethylbilane <=> Uroporphyrinogen III. Hydroxymethylbilane <=> Uroporphyrinogen III + H2O (R03165, EC 4.2.1.75). Catalysed by uroporphyrinogen-III synthase: L203_102530 (91086742).
Step 5: Uroporphyrinogen III <=> Coproporphyrinogen III. Uroporphyrinogen III <=> Coproporphyrinogen III + 4 CO2 (R03197, EC 4.1.1.37). Catalysed by uroporphyrinogen decarboxylase: L203_104166 (91088376).
Step 6: Coproporphyrinogen III <=> Protoporphyrinogen IX. Coproporphyrinogen III + Oxygen <=> Protoporphyrinogen IX + 2 CO2 + 2 H2O (R03220, EC 1.3.3.3). Catalysed by coproporphyrinogen III oxidase: L203_102145 (91086357).
Step 7: Protoporphyrinogen IX <=> Protoporphyrin. Protoporphyrinogen IX + 3 Oxygen <=> Protoporphyrin + 3 Hydrogen peroxide (R03222, EC 1.3.3.4). Catalysed by protoporphyrinogen/coproporphyrinogen III oxidase: L203_105227 (91089436).
Step 8: Protoporphyrin <=> Heme. Protoporphyrin + Fe2+ <=> Heme + 2 H+ (R00310, EC 4.98.1.1). Catalysed by protoporphyrin/coproporphyrin ferrochelatase: L203_103001 (91087212).

## Reaction sequence 3
Step 1: Phosphoenolpyruvate + D-Erythrose 4-phosphate <=> 2-Dehydro-3-deoxy-D-arabino-heptonate 7-phosphate. Phosphoenolpyruvate + D-Erythrose 4-phosphate + H2O <=> 2-Dehydro-3-deoxy-D-arabino-heptonate 7-phosphate + Orthophosphate (R01826, EC 2.5.1.54). Catalysed by 3-deoxy-7-phosphoheptulonate synthase: L203_101017 (91085231), L203_102633 (91086844), L203_104007 (91088217).
Step 2: 2-Dehydro-3-deoxy-D-arabino-heptonate 7-phosphate <=> 3-Dehydroquinate. 2-Dehydro-3-deoxy-D-arabino-heptonate 7-phosphate <=> 3-Dehydroquinate + Orthophosphate (R03083, EC 4.2.3.4). Catalysed by pentafunctional AROM polypeptide: L203_100404 (91084620).
Step 3: 3-Dehydroquinate <=> 3-Dehydroshikimate. 3-Dehydroquinate <=> 3-Dehydroshikimate + H2O (R03084, EC 4.2.1.10). Catalysed by pentafunctional AROM polypeptide: L203_100404.
Step 4: 3-Dehydroshikimate <=> Shikimate. Shikimate + NADP+ <=> 3-Dehydroshikimate + NADPH + H+ (R02413, EC 1.1.1.25). Catalysed by pentafunctional AROM polypeptide: L203_100404.
Step 5: Shikimate <=> Shikimate 3-phosphate. ATP + Shikimate <=> ADP + Shikimate 3-phosphate (R02412, EC 2.7.1.71). Catalysed by pentafunctional AROM polypeptide: L203_100404.
Step 6: Shikimate 3-phosphate <=> 5-O-(1-Carboxyvinyl)-3-phosphoshikimate. Phosphoenolpyruvate + Shikimate 3-phosphate <=> Orthophosphate + 5-O-(1-Carboxyvinyl)-3-phosphoshikimate (R03460, EC 2.5.1.19). Catalysed by pentafunctional AROM polypeptide: L203_100404.
Step 7: 5-O-(1-Carboxyvinyl)-3-phosphoshikimate <=> Chorismate. 5-O-(1-Carboxyvinyl)-3-phosphoshikimate <=> Chorismate + Orthophosphate (R01714, EC 4.2.3.5). Catalysed by chorismate synthase: L203_105659 (91089868).

## Reaction sequence 4
Step 1: Acetyl-CoA + Oxaloacetate <=> Citrate. Citrate + CoA <=> Acetyl-CoA + H2O + Oxaloacetate (R00351, EC 2.3.3.1). Catalysed by citrate synthase: L203_103351 (91087562).
Step 2: Citrate <=> cis-Aconitate. Citrate <=> cis-Aconitate + H2O (R01325, EC 4.2.1.3). Catalysed by aconitate hydratase: L203_106066 (91090274).
Step 3: cis-Aconitate <=> Isocitrate. Isocitrate <=> cis-Aconitate + H2O (R01900, EC 4.2.1.3). Catalysed by aconitate hydratase: L203_106066.
Step 4: Isocitrate <=> Glyoxylate. Isocitrate <=> Succinate + Glyoxylate (R00479, EC 4.1.3.1). Catalysed by isocitrate/methylisocitrate lyase: L203_101190 (91085404).
Step 5: Acetyl-CoA + Glyoxylate <=> (S)-Malate. (S)-Malate + CoA <=> Acetyl-CoA + H2O + Glyoxylate (R00472, EC 2.3.3.9). Catalysed by malate synthase: L203_102799 (91087010).
Step 6: (S)-Malate <=> Oxaloacetate. (S)-Malate + NAD+ <=> Oxaloacetate + NADH + H+ (R00342, EC 1.1.1.37). Catalysed by malate dehydrogenase: L203_101534 (91085747), L203_105157 (91089366).

## Reaction sequence 5
Step 1: L-Aspartate <=> 4-Phospho-L-aspartate. ATP + L-Aspartate <=> ADP + 4-Phospho-L-aspartate (R00480, EC 2.7.2.4). Catalysed by aspartate kinase: L203_106110 (91090318).
Step 2: 4-Phospho-L-aspartate <=> L-Aspartate 4-semialdehyde. L-Aspartate 4-semialdehyde + Orthophosphate + NADP+ <=> 4-Phospho-L-aspartate + NADPH + H+ (R02291, EC 1.2.1.11). Catalysed by aspartate-semialdehyde dehydrogenase: L203_103507 (91087718).
Step 3: L-Aspartate 4-semialdehyde <=> L-Homoserine. L-Homoserine + NAD+ <=> L-Aspartate 4-semialdehyde + NADH + H+ (R01773, EC 1.1.1.3). Catalysed by homoserine dehydrogenase: L203_104538 (91088748). Alternatively: L-Homoserine + NADP+ <=> L-Aspartate 4-semialdehyde + NADPH + H+ (R01775, EC 1.1.1.3). Catalysed by homoserine dehydrogenase: L203_104538.
Step 4: L-Homoserine <=> O-Phospho-L-homoserine. ATP + L-Homoserine <=> ADP + O-Phospho-L-homoserine (R01771, EC 2.7.1.39). Catalysed by homoserine kinase: L203_100092 (91084308).
Step 5: O-Phospho-L-homoserine <=> L-Threonine. O-Phospho-L-homoserine + H2O <=> L-Threonine + Orthophosphate (R01466, EC 4.2.3.1). Catalysed by threonine synthase: L203_100319 (91084535).

## Reaction sequence 6 (genes listed for only part of it)
Step 1: Chorismate <=> Anthranilate. Chorismate + Ammonia <=> Anthranilate + Pyruvate + H2O (R00985, EC 4.1.3.27). Catalysed by anthranilate synthase component I: L203_106332 (91090540); anthranilate synthase / indole-3-glycerol phosphate synthase / phosphoribosylanthranilate isomerase: L203_102914 (91087125). Alternatively: Chorismate + L-Glutamine <=> Anthranilate + Pyruvate + L-Glutamate (R00986, EC 4.1.3.27). Catalysed by anthranilate synthase component I: L203_106332; anthranilate synthase / indole-3-glycerol phosphate synthase / phosphoribosylanthranilate isomerase: L203_102914.
Step 2: Anthranilate <=> N-(5-Phospho-D-ribosyl)anthranilate. Reaction R01073. No gene is listed for this step.
Step 3: N-(5-Phospho-D-ribosyl)anthranilate <=> 1-(2-Carboxyphenylamino)-1-deoxy-D-ribulose 5-phosphate (R03509, EC 5.3.1.24). Catalysed by anthranilate synthase / indole-3-glycerol phosphate synthase / phosphoribosylanthranilate isomerase: L203_102914.
Step 4: 1-(2-Carboxyphenylamino)-1-deoxy-D-ribulose 5-phosphate <=> Indoleglycerol phosphate. 1-(2-Carboxyphenylamino)-1-deoxy-D-ribulose 5-phosphate <=> Indoleglycerol phosphate + CO2 + H2O (R03508, EC 4.1.1.48). Catalysed by anthranilate synthase / indole-3-glycerol phosphate synthase / phosphoribosylanthranilate isomerase: L203_102914.
Step 5: Indoleglycerol phosphate <=> L-Tryptophan. L-Serine + Indoleglycerol phosphate <=> L-Tryptophan + D-Glyceraldehyde 3-phosphate + H2O (R02722, EC 4.2.1.20). Catalysed by tryptophan synthase: L203_104964 (91089173).

## Reaction sequence 7
Step 1: 3-Methyl-2-oxobutanoic acid + Acetyl-CoA <=> alpha-Isopropylmalate. alpha-Isopropylmalate + CoA <=> Acetyl-CoA + 3-Methyl-2-oxobutanoic acid + H2O (R01213, EC 2.3.3.13). Catalysed by 2-isopropylmalate synthase: L203_105757 (91089966).
Step 2: alpha-Isopropylmalate <=> (2R,3S)-3-Isopropylmalate. alpha-Isopropylmalate <=> 2-Isopropylmaleate + H2O (R03968, EC 4.2.1.33). Catalysed by 3-isopropylmalate dehydratase: L203_103476 (91087687). Then: (2R,3S)-3-Isopropylmalate <=> 2-Isopropylmaleate + H2O (R04001, EC 4.2.1.33). Catalysed by 3-isopropylmalate dehydratase: L203_103476.
Step 3: (2R,3S)-3-Isopropylmalate => 4-Methyl-2-oxopentanoate. (2R,3S)-3-Isopropylmalate + NAD+ <=> (2S)-2-Isopropyl-3-oxosuccinate + NADH + H+ (R04426, EC 1.1.1.85). Catalysed by 3-isopropylmalate dehydrogenase: L203_103703 (91087913). Then: 4-Methyl-2-oxopentanoate + CO2 <=> (2S)-2-Isopropyl-3-oxosuccinate (R01652). Non-enzymatic.

## Reaction sequence 8
Step 1: Dimethylallyl diphosphate + Isopentenyl diphosphate <=> Geranyl diphosphate. Dimethylallyl diphosphate + Isopentenyl diphosphate <=> Diphosphate + Geranyl diphosphate (R01658, EC 2.5.1.1). Catalysed by farnesyl diphosphate synthase: L203_105412 (91089621); geranylgeranyl diphosphate synthase, type III: L203_102827 (91087038).
Step 2: Geranyl diphosphate + Isopentenyl diphosphate <=> trans,trans-Farnesyl diphosphate. Geranyl diphosphate + Isopentenyl diphosphate <=> Diphosphate + trans,trans-Farnesyl diphosphate (R02003, EC 2.5.1.10). Catalysed by farnesyl diphosphate synthase: L203_105412; geranylgeranyl diphosphate synthase, type III: L203_102827.
Step 3: trans,trans-Farnesyl diphosphate + Isopentenyl diphosphate <=> Geranylgeranyl diphosphate. trans,trans-Farnesyl diphosphate + Isopentenyl diphosphate <=> Diphosphate + Geranylgeranyl diphosphate (R02061, EC 2.5.1.29). Catalysed by geranylgeranyl diphosphate synthase, type III: L203_102827.

## Reaction sequence 9 (genes listed for only part of it)
Step 1: trans,trans-Farnesyl diphosphate <=> Presqualene diphosphate. 2 trans,trans-Farnesyl diphosphate <=> Diphosphate + Presqualene diphosphate (R00702, EC 2.5.1.21). Catalysed by farnesyl-diphosphate farnesyltransferase: L203_100765 (91084979).
Step 2: Presqualene diphosphate <=> Squalene. Presqualene diphosphate + NADPH + H+ <=> Diphosphate + Squalene + NADP+ (R02872, EC 2.5.1.21). Catalysed by farnesyl-diphosphate farnesyltransferase: L203_100765.
Step 3: Squalene <=> (S)-2,3-Epoxysqualene. Reaction R02874. No gene is listed for this step.
Step 4: (S)-2,3-Epoxysqualene <=> Lanosterol (R03199, EC 5.4.99.7). Catalysed by lanosterol synthase: L203_101664 (91085877).
Step 5: Lanosterol <=> 4,4-Dimethyl-5alpha-cholesta-8,14,24-trien-3beta-ol. Lanosterol + 3 [Reduced NADPH---hemoprotein reductase] + 3 Oxygen <=> 4,4-Dimethyl-5alpha-cholesta-8,14,24-trien-3beta-ol + Formate + 3 [Oxidized NADPH---hemoprotein reductase] + 4 H2O (R05640, EC 1.14.14.154). Catalysed by sterol 14alpha-demethylase: L203_103357 (91087568).
Step 6: 4,4-Dimethyl-5alpha-cholesta-8,14,24-trien-3beta-ol <=> 14-Demethyllanosterol. 14-Demethyllanosterol + NADP+ <=> 4,4-Dimethyl-5alpha-cholesta-8,14,24-trien-3beta-ol + NADPH + H+ (R05639, EC 1.3.1.70). Catalysed by Delta14-sterol reductase: L203_103328 (91087539).
Step 7: 14-Demethyllanosterol <=> 4alpha-Methylzymosterol-4-carboxylate. 14-Demethyllanosterol + 6 Ferrocytochrome b5 + 3 Oxygen + 6 H+ <=> 4alpha-Methylzymosterol-4-carboxylate + 6 Ferricytochrome b5 + 4 H2O (R07509, EC 1.14.18.9). Catalysed by methylsterol monooxygenase: L203_100557 (91084773).
Step 8: 4alpha-Methylzymosterol-4-carboxylate <=> 3-Keto-4-methylzymosterol. 4alpha-Methylzymosterol-4-carboxylate + NADP+ <=> 3-Keto-4-methylzymosterol + NADPH + H+ + CO2 (R07494, EC 1.1.1.170). Catalysed by sterol-4alpha-carboxylate 3-dehydrogenase (decarboxylating): L203_104687 (91088897).
Step 9: 3-Keto-4-methylzymosterol <=> 4alpha-Methylzymosterol. 3-Keto-4-methylzymosterol + NADPH + H+ <=> 4alpha-Methylzymosterol + NADP+ (R07495, EC 1.1.1.270). Catalysed by 3-keto steroid reductase: L203_100181 (91084397).
Step 10: 4alpha-Methylzymosterol <=> 4alpha-Carboxy-5alpha-cholesta-8,24-dien-3beta-ol. 4alpha-Methylzymosterol + 6 Ferrocytochrome b5 + 3 Oxygen + 6 H+ <=> 4alpha-Carboxy-5alpha-cholesta-8,24-dien-3beta-ol + 6 Ferricytochrome b5 + 4 H2O (R12403, EC 1.14.18.9). Catalysed by methylsterol monooxygenase: L203_100557.
Step 11: 4alpha-Carboxy-5alpha-cholesta-8,24-dien-3beta-ol <=> Zymosterone. 4alpha-Carboxy-5alpha-cholesta-8,24-dien-3beta-ol + NADP+ <=> Zymosterone + NADPH + H+ + CO2 (R12404, EC 1.1.1.170). Catalysed by sterol-4alpha-carboxylate 3-dehydrogenase (decarboxylating): L203_104687.
Step 12: Zymosterone <=> Zymosterol. Zymosterone + NADPH + H+ <=> Zymosterol + NADP+ (R12405, EC 1.1.1.270). Catalysed by 3-keto steroid reductase: L203_100181.
Step 13: Zymosterol <=> Fecosterol. S-Adenosyl-L-methionine + Zymosterol <=> S-Adenosyl-L-homocysteine + Fecosterol (R04427, EC 2.1.1.41). Catalysed by sterol 24-C-methyltransferase: L203_101973 (91086185).
Step 14: Fecosterol <=> Episterol (R07497). Catalysed by C-8 sterol isomerase: L203_103258 (91087469), L203_104742 (91088952).
Step 15: Episterol <=> 5-Dehydroepisterol. Episterol + 2 Ferrocytochrome b5 + Oxygen + 2 H+ <=> 5-Dehydroepisterol + 2 Ferricytochrome b5 + 2 H2O (R07491, EC 1.14.19.20). Catalysed by Delta7-sterol 5-desaturase: L203_103750 (91087960).
Step 16: 5-Dehydroepisterol <=> Ergosta-5,7,22,24(28)-tetraen-3beta-ol. 5-Dehydroepisterol + NADPH + H+ + Oxygen <=> Ergosta-5,7,22,24(28)-tetraen-3beta-ol + NADP+ + 2 H2O (R07506, EC 1.14.19.41). Catalysed by sterol 22-desaturase: L203_106349 (91090557).
Step 17: Ergosta-5,7,22,24(28)-tetraen-3beta-ol <=> Ergosterol. Ergosterol + NADP+ <=> Ergosta-5,7,22,24(28)-tetraen-3beta-ol + NADPH + H+ (R05641, EC 1.3.1.71). Catalysed by Delta24(24(1))-sterol reductase: L203_105491 (91089700).
Step 18: Ergosterol => Vitamin D2. Ergosterol + hn <=> Vitamin D2 (R03677). Non-enzymatic.

## Reaction sequence 10 (genes listed for only part of it)
Step 1: 5-Phospho-alpha-D-ribose 1-diphosphate <=> 1-(5-Phospho-D-ribosyl)-ATP. 1-(5-Phospho-D-ribosyl)-ATP + Diphosphate <=> ATP + 5-Phospho-alpha-D-ribose 1-diphosphate (R01071, EC 2.4.2.17). Catalysed by ATP phosphoribosyltransferase: L203_103913 (91088123).
Step 2: 1-(5-Phospho-D-ribosyl)-ATP <=> Phosphoribosyl-AMP. 1-(5-Phospho-D-ribosyl)-ATP + H2O <=> Phosphoribosyl-AMP + Diphosphate (R04035, EC 3.6.1.31). Catalysed by phosphoribosyl-ATP pyrophosphohydrolase / phosphoribosyl-AMP cyclohydrolase / histidinol dehydrogenase: L203_103853 (91088063).
Step 3: Phosphoribosyl-AMP <=> 5-(5-Phospho-D-ribosylaminoformimino)-1-(5-phosphoribosyl)-imidazole-4-carboxamide. Phosphoribosyl-AMP + H2O <=> 5-(5-Phospho-D-ribosylaminoformimino)-1-(5-phosphoribosyl)-imidazole-4-carboxamide (R04037, EC 3.5.4.19). Catalysed by phosphoribosyl-ATP pyrophosphohydrolase / phosphoribosyl-AMP cyclohydrolase / histidinol dehydrogenase: L203_103853.
Step 4: 5-(5-Phospho-D-ribosylaminoformimino)-1-(5-phosphoribosyl)-imidazole-4-carboxamide <=> N-(5'-Phospho-D-1'-ribulosylformimino)-5-amino-1-(5''-phospho-D-ribosyl)-4-imidazolecarboxamide (R04640, EC 5.3.1.16). Catalysed by phosphoribosylformimino-5-aminoimidazole carboxamide ribotide isomerase: L203_100347 (91084563).
Step 5: N-(5'-Phospho-D-1'-ribulosylformimino)-5-amino-1-(5''-phospho-D-ribosyl)-4-imidazolecarboxamide <=> D-erythro-1-(Imidazol-4-yl)glycerol 3-phosphate. Reaction R04558. No gene is listed for this step.
Step 6: D-erythro-1-(Imidazol-4-yl)glycerol 3-phosphate <=> 3-(Imidazol-4-yl)-2-oxopropyl phosphate. D-erythro-1-(Imidazol-4-yl)glycerol 3-phosphate <=> 3-(Imidazol-4-yl)-2-oxopropyl phosphate + H2O (R03457, EC 4.2.1.19). Catalysed by imidazoleglycerol-phosphate dehydratase: L203_105598 (91089807).
Step 7: 3-(Imidazol-4-yl)-2-oxopropyl phosphate <=> L-Histidinol phosphate. L-Histidinol phosphate + 2-Oxoglutarate <=> 3-(Imidazol-4-yl)-2-oxopropyl phosphate + L-Glutamate (R03243, EC 2.6.1.9). Catalysed by histidinol-phosphate aminotransferase: L203_101981 (91086193).
Step 8: L-Histidinol phosphate <=> L-Histidinol. L-Histidinol phosphate + H2O <=> L-Histidinol + Orthophosphate (R03013, EC 3.1.3.15). Catalysed by histidinol-phosphatase (PHP family): L203_105533 (91089742).
Step 9: L-Histidinol <=> L-Histidinal. L-Histidinol + NAD+ <=> L-Histidinal + NADH + H+ (R03012, EC 1.1.1.23). Catalysed by phosphoribosyl-ATP pyrophosphohydrolase / phosphoribosyl-AMP cyclohydrolase / histidinol dehydrogenase: L203_103853.
Step 10: L-Histidinal <=> L-Histidine. L-Histidinal + H2O + NAD+ <=> L-Histidine + NADH + H+ (R01163, EC 1.1.1.23). Catalysed by phosphoribosyl-ATP pyrophosphohydrolase / phosphoribosyl-AMP cyclohydrolase / histidinol dehydrogenase: L203_103853.

## Reaction sequence 11 (genes listed for only part of it)
Step 1: GTP <=> 2,5-Diamino-6-(5-phospho-D-ribosylamino)pyrimidin-4(3H)-one. GTP + 4 H2O <=> Formate + 2,5-Diamino-6-(5-phospho-D-ribosylamino)pyrimidin-4(3H)-one + 2 Orthophosphate (R00425, EC 3.5.4.25). Catalysed by GTP cyclohydrolase II: L203_105709 (91089918).
Step 2: 2,5-Diamino-6-(5-phospho-D-ribosylamino)pyrimidin-4(3H)-one <=> 5-Amino-6-(5'-phosphoribosylamino)uracil. Reaction R03459. No gene is listed for this step.
Step 3: 5-Amino-6-(5'-phosphoribosylamino)uracil <=> 5-Amino-6-(5'-phospho-D-ribitylamino)uracil. Reaction R03458. No gene is listed for this step.
Step 4: 5-Amino-6-(5'-phospho-D-ribitylamino)uracil <=> 5-Amino-6-(1-D-ribitylamino)uracil. Reaction R07280. No gene is listed for this step.
Step 5: New starting compound: D-Ribulose 5-phosphate <=> L-3,4-Dihydroxybutan-2-one 4-phosphate. D-Ribulose 5-phosphate <=> L-3,4-Dihydroxybutan-2-one 4-phosphate + Formate (R07281, EC 4.1.99.12). Catalysed by 3,4-dihydroxy 2-butanone 4-phosphate synthase: L203_102224 (91086436).
Step 6: 5-Amino-6-(1-D-ribitylamino)uracil + L-3,4-Dihydroxybutan-2-one 4-phosphate <=> 6,7-Dimethyl-8-(D-ribityl)lumazine. 5-Amino-6-(1-D-ribitylamino)uracil + L-3,4-Dihydroxybutan-2-one 4-phosphate <=> 6,7-Dimethyl-8-(D-ribityl)lumazine + 2 H2O + Orthophosphate (R04457, EC 2.5.1.78). Catalysed by 6,7-dimethyl-8-ribityllumazine synthase: L203_103070 (91087281).
Step 7: 6,7-Dimethyl-8-(D-ribityl)lumazine <=> Riboflavin. 2 6,7-Dimethyl-8-(D-ribityl)lumazine <=> Riboflavin + 5-Amino-6-(1-D-ribitylamino)uracil (R00066, EC 2.5.1.9). Catalysed by riboflavin synthase: L203_100709 (91084923).
Step 8: Riboflavin <=> FMN. ATP + Riboflavin <=> ADP + FMN (R00549, EC 2.7.1.26). Catalysed by riboflavin kinase: L203_100723 (91084937).
Step 9: FMN <=> FAD. ATP + FMN <=> Diphosphate + FAD (R00161, EC 2.7.7.2). Catalysed by FAD synthetase: L203_101142 (91085356).

## Reaction sequence 12 (genes listed for only part of it)
Step 1: Acetyl-CoA <=> Acetoacetyl-CoA. 2 Acetyl-CoA <=> CoA + Acetoacetyl-CoA (R00238, EC 2.3.1.16, 2.3.1.9). Catalysed by acetyl-CoA C-acetyltransferase: L203_100802 (91085016); acetyl-CoA acyltransferase 2: L203_102766 (91086977); acetyl-CoA acyltransferase 1: L203_103737 (91087947).
Step 2: Acetoacetyl-CoA + Acetyl-CoA <=> (S)-3-Hydroxy-3-methylglutaryl-CoA. (S)-3-Hydroxy-3-methylglutaryl-CoA + CoA <=> Acetyl-CoA + H2O + Acetoacetyl-CoA (R01978, EC 2.3.3.10). Catalysed by hydroxymethylglutaryl-CoA synthase: L203_101505 (91085718).
Step 3: (S)-3-Hydroxy-3-methylglutaryl-CoA <=> (R)-Mevalonate. (R)-Mevalonate + CoA + 2 NADP+ <=> (S)-3-Hydroxy-3-methylglutaryl-CoA + 2 NADPH + 2 H+ (R02082, EC 1.1.1.34). Catalysed by hydroxymethylglutaryl-CoA reductase (NADPH): L203_104136 (91088346).
Step 4: (R)-Mevalonate <=> (R)-5-Phosphomevalonate. Reaction R02245. No gene is listed for this step.
Step 5: (R)-5-Phosphomevalonate <=> (R)-5-Diphosphomevalonate. ATP + (R)-5-Phosphomevalonate <=> ADP + (R)-5-Diphosphomevalonate (R03245, EC 2.7.4.2). Catalysed by phosphomevalonate kinase: L203_101213 (91085427).
Step 6: (R)-5-Diphosphomevalonate <=> Isopentenyl diphosphate. ATP + (R)-5-Diphosphomevalonate <=> ADP + Orthophosphate + Isopentenyl diphosphate + CO2 (R01121, EC 4.1.1.33). Catalysed by diphosphomevalonate decarboxylase: L203_103798 (91088008).
Step 7: Isopentenyl diphosphate <=> Dimethylallyl diphosphate (R01123, EC 5.3.3.2). Catalysed by isopentenyl-diphosphate Delta-isomerase: L203_103517 (91087728).

## Reaction sequence 13 (genes listed for only part of it)
Step 1: L-Glutamyl-tRNA(Glu) <=> (S)-4-Amino-5-oxopentanoate. Reaction R04109. No gene is listed for this step.
Step 2: (S)-4-Amino-5-oxopentanoate <=> 5-Aminolevulinate. Reaction R02272. No gene is listed for this step.
Step 3: 5-Aminolevulinate <=> Porphobilinogen. Reaction R00036 (L203_103622), as in step 2 of reaction sequence 2.
Step 4: Porphobilinogen <=> Hydroxymethylbilane. Reaction R00084 (L203_100545), as in step 3 of reaction sequence 2.
Step 5: Hydroxymethylbilane <=> Uroporphyrinogen III. Reaction R03165 (L203_102530), as in step 4 of reaction sequence 2.
Step 6: Uroporphyrinogen III <=> Precorrin 2. 2 S-Adenosyl-L-methionine + Uroporphyrinogen III <=> 2 S-Adenosyl-L-homocysteine + Precorrin 2 (R03194, EC 2.1.1.107). Catalysed by uroporphyrin-III C-methyltransferase: L203_102626 (91086837).
Step 7: Precorrin 2 <=> Sirohydrochlorin. Precorrin 2 + NAD+ <=> Sirohydrochlorin + NADH + H+ (R03947, EC 1.3.1.76). Catalysed by precorrin-2 dehydrogenase / sirohydrochlorin ferrochelatase: L203_103196 (91087407).
Step 8: Sirohydrochlorin <=> Siroheme. Siroheme + 2 H+ <=> Fe2+ + Sirohydrochlorin (R02864, EC 4.99.1.4). Catalysed by precorrin-2 dehydrogenase / sirohydrochlorin ferrochelatase: L203_103196.

## Reaction sequence 14 (genes listed for only part of it)
Step 1: Ammonia <=> L-Glutamine. ATP + L-Glutamate + Ammonia <=> ADP + Orthophosphate + L-Glutamine (R00253, EC 6.3.1.2). Catalysed by glutamine synthetase: L203_103709 (91087919), L203_104871 (91089080).
Step 2: L-Glutamine <=> Carbamoyl phosphate. 2 ATP + L-Glutamine + HCO3- + H2O <=> 2 ADP + Orthophosphate + L-Glutamate + Carbamoyl phosphate (R00575, EC 6.3.5.5). Catalysed by carbamoyl-phosphate synthase large subunit: L203_104353 (91088563); carbamoyl-phosphate synthase small subunit: L203_103930 (91088140); carbamoyl-phosphate synthase / aspartate carbamoyltransferase: L203_104999 (91089208).
Step 3: Carbamoyl phosphate <=> L-Citrulline. Carbamoyl phosphate + L-Ornithine <=> Orthophosphate + L-Citrulline (R01398, EC 2.1.3.3). Catalysed by ornithine carbamoyltransferase: L203_105489 (91089698).
Step 4: L-Citrulline <=> N-(L-Arginino)succinate. ATP + L-Citrulline + L-Aspartate <=> AMP + Diphosphate + N-(L-Arginino)succinate (R01954, EC 6.3.4.5). Catalysed by argininosuccinate synthase: L203_103929 (91088139).
Step 5: N-(L-Arginino)succinate <=> L-Arginine. N-(L-Arginino)succinate <=> Fumarate + L-Arginine (R01086, EC 4.3.2.1). Catalysed by argininosuccinate lyase: L203_105503 (91089712).
Step 6: L-Arginine <=> CO2 + Ammonia. Reaction R13308. No gene is listed for this step.

## Reaction sequence 15 (genes listed for only part of it)
Step 1: L-Valine <=> 3-Methyl-2-oxobutanoic acid. Reaction R01214 (L203_106045), as in step 5 of reaction sequence 1.
Step 2: 3-Methyl-2-oxobutanoic acid <=> 2-Dehydropantoate. Reaction R01226. No gene is listed for this step.
Step 3: 2-Dehydropantoate <=> (R)-Pantoate. (R)-Pantoate + NADP+ <=> 2-Dehydropantoate + NADPH + H+ (R02472, EC 1.1.1.169). Catalysed by 2-dehydropantoate 2-reductase: L203_102402 (91086614), L203_103140 (91087351).
Step 4: New starting compound: L-Aspartate <=> beta-Alanine. L-Aspartate <=> beta-Alanine + CO2 (R00489, EC 4.1.1.15). Catalysed by glutamate decarboxylase: L203_101154 (91085368).
Step 5: (R)-Pantoate + beta-Alanine <=> Pantothenate. ATP + (R)-Pantoate + beta-Alanine <=> AMP + Diphosphate + Pantothenate (R02473, EC 6.3.2.1). Catalysed by pantoate--beta-alanine ligase: L203_102191 (91086403).

## Reaction sequence 16 (genes listed for only part of it)
Step 1: L-Methionine <=> S-Adenosyl-L-methionine. Orthophosphate + Diphosphate + S-Adenosyl-L-methionine <=> ATP + L-Methionine + H2O (R00177, EC 2.5.1.6). Catalysed by S-adenosylmethionine synthetase: L203_100413 (91084629), L203_103675 (91087885).
Step 2: S-Adenosyl-L-methionine <=> 1-Aminocyclopropane-1-carboxylate. S-Adenosyl-L-methionine <=> 1-Aminocyclopropane-1-carboxylate + 5'-Methylthioadenosine (R00179, EC 4.4.1.14). Catalysed by 1-aminocyclopropane-1-carboxylate synthase: L203_102505 (91086717).
Step 3: 1-Aminocyclopropane-1-carboxylate <=> Ethylene. Reaction R07214. No gene is listed for this step.

This pathway is Biosynthesis of secondary metabolites - Cryptococcus depauperatus.
KEGG pathway cdep01110
Class: Pathway map
